A KEGG organism pathway
Organism: Pantoea sp. X85 (Prokaryotes > Bacteria > Enterobacteria > Pantoea)
Derived from the reference map by orthology, which does not show that the pathway is active here.
Only part of this genome's gene assignments is listed here.

[Reaction sequence 1]
Step 1: Sedoheptulose 7-phosphate <=> D-glycero-beta-D-manno-Heptose 7-phosphate (R05645, EC 5.3.1.28). Catalysed by D-sedoheptulose 7-phosphate isomerase: lpcA (P6287_04310).
Step 2: D-glycero-beta-D-manno-Heptose 7-phosphate => D-glycero-beta-D-manno-Heptose 1,7-bisphosphate. ATP + D-glycero-beta-D-manno-Heptose 7-phosphate <=> ADP + D-glycero-beta-D-manno-Heptose 1,7-bisphosphate (R05646, EC 2.7.1.167). Catalysed by D-beta-D-heptose 7-phosphate kinase / D-beta-D-heptose 1-phosphate adenosyltransferase: hldE (P6287_16605).
Step 3: D-glycero-beta-D-manno-Heptose 1,7-bisphosphate => D-glycero-beta-D-manno-Heptose 1-phosphate. D-glycero-beta-D-manno-Heptose 1,7-bisphosphate + H2O <=> D-glycero-beta-D-manno-Heptose 1-phosphate + Orthophosphate (R05647, EC 3.1.3.82). Catalysed by D-glycero-D-manno-heptose 1,7-bisphosphate phosphatase: gmhB (P6287_04065).
Step 4: D-glycero-beta-D-manno-Heptose 1-phosphate => ADP-D-glycero-beta-D-manno-heptose. ATP + D-glycero-beta-D-manno-Heptose 1-phosphate <=> Diphosphate + ADP-D-glycero-beta-D-manno-heptose (R05644, EC 2.7.7.70). Catalysed by D-beta-D-heptose 7-phosphate kinase / D-beta-D-heptose 1-phosphate adenosyltransferase: hldE.
Step 5: ADP-D-glycero-beta-D-manno-heptose <=> ADP-L-glycero-beta-D-manno-heptose (R05176, EC 5.1.3.20). Catalysed by ADP-L-glycero-D-manno-heptose 6-epimerase: rfaD (P6287_18980).

[Reaction sequence 2]
Step 1: D-Ribulose 5-phosphate <=> D-Arabinose 5-phosphate. D-Arabinose 5-phosphate <=> D-Ribulose 5-phosphate (R01530, EC 5.3.1.13). Catalysed by arabinose-5-phosphate isomerase: kdsD (P6287_02335).
Step 2: D-Arabinose 5-phosphate => 3-Deoxy-D-manno-octulosonate 8-phosphate. 3-Deoxy-D-manno-octulosonate 8-phosphate + Orthophosphate <=> Phosphoenolpyruvate + D-Arabinose 5-phosphate + H2O (R03254, EC 2.5.1.55). Catalysed by 2-dehydro-3-deoxyphosphooctonate aldolase (KDO 8-P synthase): kdsA (P6287_11170).
Step 3: 3-Deoxy-D-manno-octulosonate 8-phosphate => 3-Deoxy-D-manno-octulosonate. 3-Deoxy-D-manno-octulosonate 8-phosphate + H2O <=> 3-Deoxy-D-manno-octulosonate + Orthophosphate (R03350, EC 3.1.3.45). Catalysed by 3-deoxy-D-manno-octulosonate 8-phosphate phosphatase (KDO 8-P phosphatase): kdsC (P6287_02330).
Step 4: 3-Deoxy-D-manno-octulosonate => CMP-3-deoxy-D-manno-octulosonate. CTP + 3-Deoxy-D-manno-octulosonate <=> Diphosphate + CMP-3-deoxy-D-manno-octulosonate (R03351, EC 2.7.7.38). Catalysed by 3-deoxy-manno-octulosonate cytidylyltransferase (CMP-KDO synthetase): kdsB (P6287_06870).

[Reaction sequence 3 (genes listed for only part of it)]
Step 1: UDP-glucose => UDP-glucuronate. UDP-glucose + H2O + 2 NAD+ <=> UDP-glucuronate + 2 NADH + 2 H+ (R00286, EC 1.1.1.22). Catalysed by UDPglucose 6-dehydrogenase: P6287_10455.
Step 2: UDP-glucuronate => UDP-L-Ara4O. Reaction R07658.
Step 3: UDP-L-Ara4O => UDP-L-Ara4N. UDP-L-Ara4O + L-Glutamate <=> UDP-L-Ara4N + 2-Oxoglutarate (R07659, EC 2.6.1.87). Catalysed by UDP-4-amino-4-deoxy-L-arabinose-oxoglutarate aminotransferase: arnB (P6287_21350).
Step 4: UDP-L-Ara4N => UDP-L-Ara4FN. Reaction R07660.
Step 5: UDP-L-Ara4FN => Undecaprenyl phosphate alpha-L-Ara4FN. UDP-L-Ara4FN + di-trans,poly-cis-Undecaprenyl phosphate <=> Undecaprenyl phosphate alpha-L-Ara4FN + UDP (R07661, EC 2.4.2.53). Catalysed by undecaprenyl-phosphate 4-deoxy-4-formamido-L-arabinose transferase: arnC (P6287_21355).
Step 6: Undecaprenyl phosphate alpha-L-Ara4FN => Undecaprenyl phosphate alpha-L-Ara4N. Undecaprenyl phosphate alpha-L-Ara4FN + H2O <=> Undecaprenyl phosphate alpha-L-Ara4N + Formate (R07662, EC 3.5.1.-). Catalysed by undecaprenyl phosphate-alpha-L-ara4FN deformylase: arnD (P6287_21365).

[Reaction sequence 4 (genes listed for only part of it)]
Step 1: D-Glucose 1-phosphate => dTDP-glucose. dTTP + D-Glucose 1-phosphate <=> Diphosphate + dTDP-glucose (R02328, EC 2.7.7.24). Catalysed by glucose-1-phosphate thymidylyltransferase: rfbA (P6287_00765).
Step 2: dTDP-glucose => dTDP-4-oxo-6-deoxy-D-glucose. dTDP-glucose <=> dTDP-4-oxo-6-deoxy-D-glucose + H2O (R06513, EC 4.2.1.46). Catalysed by dTDP-glucose 4,6-dehydratase: rfbB (P6287_00760).
Step 3: dTDP-4-oxo-6-deoxy-D-glucose => dTDP-4-amino-4,6-dideoxy-D-galactose. dTDP-4-amino-4,6-dideoxy-D-galactose + 2-Oxoglutarate <=> dTDP-4-oxo-6-deoxy-D-glucose + L-Glutamate (R04438, EC 2.6.1.59). Catalysed by dTDP-4-amino-4,6-dideoxygalactose transaminase: rffA (P6287_00775).
Step 4: dTDP-4-amino-4,6-dideoxy-D-galactose => dTDP-4-acetamido-4,6-dideoxy-alpha-D-galactose. Reaction R10142.

[Reaction sequence 5 (genes listed for only part of it)]
Step 1: Sedoheptulose 7-phosphate <=> D-glycero-alpha-D-manno-Heptose 7-phosphate (R09769, EC 5.3.1.28). Catalysed by D-sedoheptulose 7-phosphate isomerase: lpcA.
Step 2: D-glycero-alpha-D-manno-Heptose 7-phosphate => D-glycero-alpha-D-manno-Heptose 1,7-bisphosphate. Reaction R09770.
Step 3: D-glycero-alpha-D-manno-Heptose 1,7-bisphosphate => D-glycero-alpha-D-manno-Heptose 1-phosphate. D-glycero-alpha-D-manno-Heptose 1,7-bisphosphate + H2O <=> D-glycero-alpha-D-manno-Heptose 1-phosphate + Orthophosphate (R09771, EC 3.1.3.83). Catalysed by D-glycero-D-manno-heptose 1,7-bisphosphate phosphatase: gmhB.
Step 4: D-glycero-alpha-D-manno-Heptose 1-phosphate => GDP-D-glycero-alpha-D-manno-heptose. Reaction R09772.

[Further reactions]
- UDP-N-acetyl-alpha-D-glucosamine <=> UDP-N-acetyl-D-mannosamine (R00420, EC 5.1.3.14). Catalysed by UDP-N-acetylglucosamine 2-epimerase (non-hydrolysing): wecB (P6287_00750).
- D-Glucose 1-phosphate <=> UDP-glucose. UTP + D-Glucose 1-phosphate <=> Diphosphate + UDP-glucose (R00289, EC 2.7.7.9). Catalysed by UTP--glucose-1-phosphate uridylyltransferase: galU (P6287_10460), galF (P6287_12360).
- N-Acetyl-alpha-D-glucosamine 1-phosphate => UDP-N-acetyl-alpha-D-glucosamine. UTP + N-Acetyl-alpha-D-glucosamine 1-phosphate <=> Diphosphate + UDP-N-acetyl-alpha-D-glucosamine (R00416, EC 2.7.7.23). Catalysed by bifunctional UDP-N-acetylglucosamine pyrophosphorylase / glucosamine-1-phosphate N-acetyltransferase: glmU (P6287_19645).

This pathway is O-Antigen nucleotide sugar biosynthesis - Pantoea sp. X85.
KEGG pathway pane00541
Class: Metabolism > Glycan biosynthesis and metabolism

[Modules complete in this genome]
- CMP-KDO biosynthesis, ribulose-5P => CMP-KDO (M00063)
- ADP-LDmanHep biosynthesis, sedoheptulose-7P => ADP-LDmanHep (M00064)
- Und-P-alpha-L-Ara4N biosynthesis, UDP-Glc => UDP-L-Ara4FN => Und-P-alpha-L-Ara4N (M00761)
- UDP-ManNAcA biosynthesis, UDP-GlcNAc => UDP-ManNAcA (M01014)
- dTDP-D-Fuc4NAc biosynthesis, Glc-1P => dTDP-D-Fuc4NAc (M01025)
